82541.19 (emmamglass/ProbioticsAndWomensHealth): Carbon fixation pathways in prokaryotes
Organism: Cupriavidus gilardii
3 reactions and 6 genes.
The model file names no subsystems; reactions are grouped by the subsystem or pathway that their identifiers have in BiGG, VMH, KEGG or MetaCyc, so a group may be only a fragment of its pathway.
Identifiers like rca:Rcas_0909 are KEGG genes, often of other species, which seem to stand in for this genome's matching genes.

1. Succinyl-Coa:Malate Coa-Transferase (rxn00286_c), EC 2.8.3.-, 2.8.3.22
   Succinyl-CoA + L-Malate <-> Malyl-CoA + Succinate  (cytosol)
   Genes: rca:Rcas_0909

2. Propanoyl-Coa:Nadp+ 2-Oxidoreductase, Nucleus (rxn35427_c), EC 1.3.1.-, 1.3.1.84
   NADP + Propionyl-CoA <-> NADPH + H+ + Acrylyl-CoA  (cytosol)
   Genes: stek:AXG53_04080 or cfus:CYFUS_007357 or mbd:MEBOL_000911 or cgd:CR3_2458

3. (3S)-citramalyl-CoA hydro-lyase (mesaconyl-C4-CoA-forming) (rxn16142_c), EC 4.2.1.153
   (E)-3-carboxybut-2-enoyl-CoA + H2O <-> L-Citramalyl-CoA  (cytosol)
   Genes: cgd:CR3_4507